Sulfur cycle - Streptomyces cinnabarinus
KEGG pathway scir01320
Organism: Streptomyces cinnabarinus (Prokaryotes > Bacteria > Actinomycetota > Streptomyces)
Projected from a reference pathway through KEGG orthologs, so not all of it need apply to this organism.
Class: Pathway map

Sulfur is one of the six most common chemical elements CHNOPS that constitute living organisms. This map shows a biogeochemical cycle of sulfur compounds and how different microorganisms are responsible for chemical transformations under different environments including atmospheric, hydrospheric and lithospheric environments. Details of chemical reactions and responsible enzymes are shown in map00920 for Sulfur metabolism. Here chemical transformations are represented by KEGG modules, including sulfur reduction from elemental sulfur to hydrogen sulfide by sulfur-reducing bacteria and archaea, sulfide oxidation from hydrogen sulfide to elemental sulfur by sulfur-oxidizing phototrophs, sulfur oxidataion from thiosulfate to sulfate by sulfur-oxidizing chemotrophs, dissimilatory sulfate reduction by sulfate-reducing bacteria and archaea, and assimilatory sulfate reduction by both prokaryotes and eukaryotes excluding animals.

## Assimilatory sulfate reduction, sulfate => H2S (module M00176, complete in this genome)
1. Sulfate => Adenylyl sulfate. ATP + Sulfate <=> Diphosphate + Adenylyl sulfate (R00529, EC 2.7.7.4). Catalysed by sulfate adenylyltransferase subunit 1: STRCI_002686, STRCI_006145, STRCI_006356; sulfate adenylyltransferase subunit 2: STRCI_002685, cysD (STRCI_006146), cysD (STRCI_006357).
2. Adenylyl sulfate => 3'-Phosphoadenylyl sulfate. ATP + Adenylyl sulfate <=> ADP + 3'-Phosphoadenylyl sulfate (R00509, EC 2.7.1.25). Catalysed by adenylylsulfate kinase: cysC (STRCI_002684), cysC (STRCI_006147), cysC (STRCI_006358), STRCI_007656.
3. 3'-Phosphoadenylyl sulfate => Sulfite. Thioredoxin + 3'-Phosphoadenylyl sulfate <=> Thioredoxin disulfide + Sulfite + Adenosine 3',5'-bisphosphate (R02021, EC 1.8.4.8). Catalysed by phosphoadenosine phosphosulfate reductase: STRCI_006359.
4. Sulfite => Hydrogen sulfide. Hydrogen sulfide + 3 NADP+ + 3 H2O <=> Sulfite + 3 NADPH + 3 H+ (R00858, EC 1.8.1.2). Catalysed by sulfite reductase (NADPH) flavoprotein alpha-component: STRCI_007818. Alternatively: Hydrogen sulfide + 6 Oxidized ferredoxin + 3 H2O <=> Sulfite + 6 Reduced ferredoxin + 6 H+ (R00859, EC 1.8.7.1). Catalysed by sulfite reductase (ferredoxin): STRCI_006361.

## Further reactions
Hydrogen sulfide => L-Cysteine. O-Acetyl-L-serine + Hydrogen sulfide <=> L-Cysteine + Acetate (R00897, EC 2.5.1.47). Catalysed by cysteine synthase: STRCI_000764, cysK (STRCI_007959).

## Other genes on the map
STRCI_000544: DoxX family protein [K16937; EC 1.8.5.2]
STRCI_003658: DoxX family protein [K16937; EC 1.8.5.2]
STRCI_004942: DoxX family protein [K16937; EC 1.8.5.2]

## Modules complete in this genome
Cysteine biosynthesis, serine => cysteine (M00021)
Assimilatory sulfate reduction, sulfate => H2S (M00176)
